AGORA2 Actinomyces meyeri DSM 20733: Starch and sucrose metabolism
Organism: Actinomyces meyeri DSM 20733
14 reactions and 4 genes.

1. Maltodextrin glucosidase (dextrin) (DEXTRINASE), EC 3.2.1.20
   Dextrin + 5 Water => 6 D-glucose  (cytosol)
   Genes: BLT68_RS04990

2. beta-fructofuranosidase (FFSD), EC 3.2.1.26
   Water + Sucrose 6-phosphate => D-Fructose + D-Glucose 6-phosphate  (cytosol)

3. glycogen phosphorylase (GLCP)
   Glycogen + hydrogenphosphate => D-Glucose 1-phosphate  (cytosol)
   Genes: BLT68_RS03315

4. Isomaltose 6-alpha-D-glucanohydrolase (ISOMALT), EC 3.2.1.10
   Water + Isomaltose, Brachiose => 2 D-glucose  (cytosol)
   Genes: BLT68_RS04990

5. Amylomaltase (maltotriose) (AMALT1), EC 2.4.1.25
   Maltose + maltotriose => D-glucose + Maltotetraose  (cytosol)
   Genes: BLT68_RS02615

6. Amylomaltase (maltotetraose) (AMALT2), EC 2.4.1.25
   Maltose + Maltotetraose => D-glucose + maltopentaose  (cytosol)
   Genes: BLT68_RS02615

7. Amylomaltase (maltopentaose) (AMALT3), EC 2.4.1.25
   Maltose + maltopentaose => D-glucose + Maltohexaose  (cytosol)
   Genes: BLT68_RS02615

8. Amylomaltase (maltohexaose) (AMALT4), EC 2.4.1.25
   Maltose + Maltohexaose => D-glucose + maltoheptaose  (cytosol)
   Genes: BLT68_RS02615

9. Maltodextrin glucosidase (maltoheptaose) (MLTG5), EC 3.2.1.1
   Water + maltoheptaose => D-glucose + Maltohexaose  (cytosol)
   Genes: BLT68_RS04990

10. Maltodextrin glucosidase (maltohexaose) (MLTG4), EC 3.2.1.1
   Water + Maltohexaose => D-glucose + maltopentaose  (cytosol)
   Genes: BLT68_RS04990

11. Maltodextrin glucosidase (maltopentaose) (MLTG3), EC 3.2.1.1
   Water + maltopentaose => D-glucose + Maltotetraose  (cytosol)
   Genes: BLT68_RS04990

12. Maltodextrin glucosidase (maltotetraose) (MLTG2), EC 3.2.1.1
   Water + Maltotetraose => D-glucose + maltotriose  (cytosol)
   Genes: BLT68_RS04990

13. Maltodextrin Glucosidase (Maltotriose) (MLTG1), EC 3.2.1.20
   Water + maltotriose => D-glucose + Maltose  (cytosol)
   Genes: BLT68_RS04990

14. Alpha-Glucosidase (MALT), EC 3.2.1.20
   Water + Maltose => 2 D-glucose  (cytosol)
   Genes: BLT68_RS04990 or BLT68_RS05890